akk_GCF_018847015.1 (Zhangjyfree/fast-mic-manuscript): pyrimidine deoxyribonucleotides de novo biosynthesis I
Organism: an organism or community that the file does not name
23 reactions and 5 genes.

reaction | equation | compartment | EC | gene rule | PMID
ATP phosphohydrolase (protein-secreting) | H2O + ATP → Phosphate + H+ + ADP | cytosol | 7.1.2.2 | NZ_CP072018_1_1353 | -
NAD+ phosphohydrolase | H2O + NAD → 2 H+ + AMP + Nicotinamide ribonucleotide | cytosol | 3.6.1.23, 3.6.1.9 | NZ_CP072018_1_657 or NZ_CP072018_1_677 | -
ATP:5-hydroxymethyldeoxycytidylate phosphotransferase | ADP + 2'-Deoxy-5-hydroxymethylcytidine-5'-diphosphate ⇌ H+ + ATP + 5-Hydroxymethyldeoxycytidylate | cytosol | 2.7.4.12, 2.7.4.13, 2.7.4.9 | NZ_CP072018_1_2260 | -
FAD nucleotidohydrolase | H2O + FAD → 2 H+ + AMP + FMN | cytosol | 3.6.1.23, 3.6.1.9 | NZ_CP072018_1_657 or NZ_CP072018_1_677 | -
TMDSf | 5-10-Methylenetetrahydrofolate + dUMP + FMNH2 ⇌ H+ + FMN + Tetrahydrofolate + dTMP | cytosol | 2.1.1.45 | NZ_CP072018_1_1983 | -
ATP:dTMP phosphotransferase | H+ + ATP + dTMP ⇌ ADP + dTDP | cytosol | 2.7.4.12, 2.7.4.13, 2.7.4.9 | NZ_CP072018_1_2260 | -
UDP-glucose glucophosphohydrolase | H2O + UDP-glucose → 2 H+ + UMP + Glucose-1-phosphate | cytosol | 3.6.1.23, 3.6.1.9 | NZ_CP072018_1_657 or NZ_CP072018_1_677 | -
GTP diphosphohydrolase (diphosphate-forming) | H2O + GTP → PPi + 2 H+ + GMP | cytosol | 3.6.1.23, 3.6.1.9 | NZ_CP072018_1_657 or NZ_CP072018_1_677 | -
3'-phosphoadenylyl-sulfate sulfohydrolase | H2O + 3-phosphoadenylylsulfate → 2 H+ + Adenosine 3-5-bisphosphate + Sulfate | cytosol | 3.6.1.23, 3.6.1.9 | NZ_CP072018_1_657 or NZ_CP072018_1_677 | -
Uridine triphosphate pyrophosphohydrolase | H2O + UTP → PPi + 2 H+ + UMP | cytosol | 3.6.1.23, 3.6.1.9 | NZ_CP072018_1_657 or NZ_CP072018_1_677 | -
Inosine 5'-triphosphate pyrophosphohydrolase | H2O + ITP → PPi + 2 H+ + IMP | cytosol | 3.6.1.23, 3.6.1.9 | NZ_CP072018_1_657 or NZ_CP072018_1_677 | -
2'-Deoxyguanosine 5'-triphosphate diphosphohydrolase | H2O + dGTP → PPi + 2 H+ + dGMP | cytosol | 3.6.1.23, 3.6.1.9 | NZ_CP072018_1_657 or NZ_CP072018_1_677 | -
ATP:(d)GMP phosphotransferase | H+ + ATP + dGMP ⇌ ADP + dGDP | cytosol | 2.7.4.12, 2.7.4.13, 2.7.4.9 | NZ_CP072018_1_2260 | -
dUTP nucleotidohydrolase | H2O + dUTP → PPi + 2 H+ + dUMP | cytosol | 3.6.1.23, 3.6.1.9 | NZ_CP072018_1_657 or NZ_CP072018_1_677 | -
ATP:dUMP phosphotransferase | H+ + ATP + dUMP ⇌ ADP + dUDP | cytosol | 2.7.4.12, 2.7.4.13, 2.7.4.9 | NZ_CP072018_1_2260 | -
5,10-Methylenetetrahydrofolate:dUMP C-methyltransferase | 5-10-Methylenetetrahydrofolate + dUMP → Dihydrofolate + dTMP | cytosol | 2.1.1.45 | NZ_CP072018_1_1983 | -
XTP pyrophosphohydrolase | H2O + XTP → PPi + 2 H+ + XMP | cytosol | 3.6.1.23, 3.6.1.9 | NZ_CP072018_1_657 or NZ_CP072018_1_677 | -
Deamino-NAD+ nucleotidohydrolase | H2O + Deamido-NAD → 2 H+ + AMP + Nicotinate ribonucleotide | cytosol | 3.6.1.23, 3.6.1.9 | NZ_CP072018_1_657 or NZ_CP072018_1_677 | -
Dephospho-CoA nucleotidohydrolase | H2O + Dephospho-CoA → 2 H+ + AMP + Phosphopantetheine | cytosol | 3.6.1.23, 3.6.1.9 | NZ_CP072018_1_657 or NZ_CP072018_1_677 | -
2'-Deoxyinosine-5'-triphosphate pyrophosphohydrolase | H2O + dITP → PPi + 2 H+ + dIMP | cytosol | 3.6.1.23, 3.6.1.9 | NZ_CP072018_1_657 or NZ_CP072018_1_677 | -
Dinucleotide nucleotidohydrolase | H2O + Dinucleotide → 2 Mononucleotide | cytosol | 3.6.1.23, 3.6.1.9 | NZ_CP072018_1_657 or NZ_CP072018_1_677 | -
ATP:deoxynucleoside-phosphate phosphotransferase | ATP + Deoxynucleoside phosphate ⇌ ADP + Deoxynucleoside diphosphate | cytosol | 2.7.4.12, 2.7.4.13, 2.7.4.9 | NZ_CP072018_1_2260 | -
inosine triphosphate pyrophosphatase | H2O + 6-Thioinosine-5'-triphosphate → PPi + H+ + 6-Thioinosine 5'-monophosphate | cytosol | 3.6.1.23, 3.6.1.9 | NZ_CP072018_1_657 or NZ_CP072018_1_677 | -

Genes: NZ_CP072018_1_1353, NZ_CP072018_1_657, NZ_CP072018_1_677, NZ_CP072018_1_2260, NZ_CP072018_1_1983